bin18.mdl (vicru93/Community-scale-metabolic-modelling-in-AD): Ubiquinone and other terpenoid-quinone biosynthesis
Organism: an organism or community that the file does not name
10 reactions and 6 genes.
The model file names no subsystems; reactions are grouped by the subsystem or pathway that their identifiers have in BiGG, VMH, KEGG or MetaCyc, so a group may be only a fragment of its pathway.

reaction | equation | compartment | EC | gene rule | PMID
L-Tyrosine:2-oxoglutarate aminotransferase | 2-Oxoglutarate + L-Tyrosine <-> L-Glutamate + p-hydroxyphenylpyruvate | cytosol | 2.6.1.5, 2.6.1.1, 2.6.1.57, 2.6.1.9 | (bin18_SPAdes_re-assembly_contigs.fa_assembly.RAST.CDS.1853 and bin18_SPAdes_re-assembly_contigs.fa_assembly.RAST.CDS.33 and bin18_SPAdes_re-assembly_contigs.fa_assembly.RAST.CDS.1853_mRNA and bin18_SPAdes_re-assembly_contigs.fa_assembly.RAST.CDS.559) or bin18_SPAdes_re-assembly_contigs.fa_assembly.RAST.CDS.33 or (bin18_SPAdes_re-assembly_contigs.fa_assembly.RAST.CDS.445_mRNA and bin18_SPAdes_re-assembly_contigs.fa_assembly.RAST.CDS.445) | -
chorismate pyruvate-lyase (4-hydroxybenzoate-forming) | Chorismate -> 4-Hydroxybenzoate + Pyruvate | cytosol | 4.1.3.40 | - | -
all-trans-octaprenyl-diphosphate:4-hydroxybenzoate 3-octaprenyltransferase | 4-Hydroxybenzoate + Farnesylfarnesylgeraniol -> 3-Octaprenyl-4-hydroxybenzoate + PPi + H+ | cytosol | 2.5.1.39, 2.5.1.- | - | -
3-octaprenyl-4-hydroxybenzoate carboxy-lyase | H+ + 3-Octaprenyl-4-hydroxybenzoate -> CO2 + 2-Octaprenylphenol | cytosol | 4.1.1.- | - | -
Chorismate hydroxymutase | Chorismate -> Isochorismate | cytosol | 5.4.99.6, 5.4.4.2 | - | -
2-succinyl-5-enolpyruvyl-6-hydroxy-3-cyclohexene-1-carboxylate synthase | Isochorismate + 2-Oxoglutarate + H+ -> CO2 + 2-Succinyl-5-enolpyruvyl-6-hydroxy-3-cyclohexene-1-carboxylate | cytosol | 2.2.1.9 | - | -
2-succinyl-6-hydroxy-2,4-cyclohexadiene-1-carboxylate synthase | 2-Succinyl-5-enolpyruvyl-6-hydroxy-3-cyclohexene-1-carboxylate -> SHCHC + Pyruvate | cytosol | 4.2.99.20 | - | -
(1R,6R)-6-hydroxy-2-succinylcyclohexa-2,4-diene-1-carboxylate hydrolyase (2-succinylbenzoate-forming) | SHCHC -> H2O + Succinylbenzoate | cytosol | 4.2.1.113 | - | -
O-Succinylbenzoate:CoA ligase (AMP-forming) | Succinylbenzoate + ATP + CoA -> PPi + AMP + H+ + Succinylbenzoyl-CoA | cytosol | 6.2.1.26 | - | -
S-adenosyl-L-methionine:3-(all-trans-octaprenyl)benzene-1,2-diol 2-O-methyltransferase | S-Adenosyl-L-methionine + 2-Octaprenyl-6-hydroxyphenol -> S-Adenosyl-homocysteine + H+ + 2-Octaprenyl-6-methoxyphenol | cytosol | 2.1.1.222 | - | -

Genes: bin18_SPAdes_re-assembly_contigs.fa_assembly.RAST.CDS.1853, bin18_SPAdes_re-assembly_contigs.fa_assembly.RAST.CDS.33, bin18_SPAdes_re-assembly_contigs.fa_assembly.RAST.CDS.1853_mRNA, bin18_SPAdes_re-assembly_contigs.fa_assembly.RAST.CDS.559, bin18_SPAdes_re-assembly_contigs.fa_assembly.RAST.CDS.445_mRNA, bin18_SPAdes_re-assembly_contigs.fa_assembly.RAST.CDS.445